Model Exported from COBRA Toolbox (emilpaulitz/PCM): MetaCyc:methylerythritol phosphate pathway II
Organism: an organism or community that the file does not name
9 reactions and 8 genes.

1. 1-deoxy-D-xylulose-5-phosphate_isomeroreductase, EC 1.1.1.267
   Nicotinamide adenine dinucleotide phosphate + 2-C-Methyl-D-erythritol_4-phosphate <-> Nicotinamide adenine dinucleotide phosphate - reduced + H+, proton + 1-Deoxy-D-xylulose_5-phosphate  (chloroplast)
   Genes: ATBay_0_5G61360

2. isopentenyl-diphosphate:ferredoxin oxidoreductase, EC 1.17.7.4
   2 H+, proton + 2 Reduced ferredoxin + [PR0101] 1-Hydroxy-2-methyl-2-butenyl_4-diphosphate -> H2O, water + [PR0101] Isopentenyl_diphosphate + 2 Oxidized ferredoxin  (chloroplast)
   Genes: ATBay_0_4G41420

3. isopentenyl-diphosphate Delta3-Delta2-isomerase, EC 5.3.3.2
   [PR0101] Isopentenyl_diphosphate <-> Dimethylallyl_diphosphate  (chloroplast)
   Genes: ATBay_0_3G11870 or ATBay_0_5G24100

4. dimethylallyl diphosphate:ferredoxin oxidoreductase, EC 1.17.7.4
   2 H+, proton + 2 Reduced ferredoxin + [PR0101] 1-Hydroxy-2-methyl-2-butenyl_4-diphosphate -> H2O, water + 2 Oxidized ferredoxin + Dimethylallyl_diphosphate  (chloroplast)
   Genes: ATBay_0_4G41420

5. 1-deoxy-D-xylulose-5-phosphate_synthase, EC 2.2.1.7
   Pyruvate + H+, proton + Glyceraldehyde 3-phosphate -> CO2, carbon dioxide + 1-Deoxy-D-xylulose_5-phosphate  (chloroplast)
   Genes: ATBay_0_3G30840 or ATBay_0_4G22730

6. 2-C-methyl-D-erythritol 4-phosphate cytidylyltransferase, EC 2.7.7.60
   Cytidine triphosphate + H+, proton + 2-C-Methyl-D-erythritol_4-phosphate <-> Diphosphate, Pyrophosphate + 4-Cytidine_5-diphospho-2-C-methyl-D-erythritol  (chloroplast)

7. CDP-ME_kinase, EC 2.7.1.148
   Adenosine 5-triphosphate + 4-Cytidine_5-diphospho-2-C-methyl-D-erythritol -> Adenosine 5-diphosphate + H+, proton + 2-Phospho-4-cytidine_5-diphospho-2-C-methyl-D-erythritol  (chloroplast)
   Genes: ATBay_0_2G26410

8. (E)-4-hydroxy-3-methylbut-2-enyl-diphosphate synthase, EC 1.17.7.1
   H+, proton + 2 Reduced ferredoxin + 2-C-Methyl-D-erythritol 2 4-cyclodiphosphate -> H2O, water + 2 Oxidized ferredoxin + [PR0101] 1-Hydroxy-2-methyl-2-butenyl_4-diphosphate  (chloroplast)

9. 2-Phospho-4-(cytidine 5'-diphospho)-2-C-methyl-D-erythritol CMP-lyase (cyclizing), EC 4.6.1.12
   2-Phospho-4-cytidine_5-diphospho-2-C-methyl-D-erythritol -> Cytidine 5-monophosphate + 2-C-Methyl-D-erythritol 2 4-cyclodiphosphate  (chloroplast)
   Genes: ATBay_0_1G57110